Taurine and hypotaurine metabolism in Glaciecola psychrophila 170
Subsystem of Path2Models BMID000000142663, a genome-scale metabolic model of Glaciecola psychrophila 170. It holds 7 reactions and 13 genes.
The model assigns no subsystems; reactions are grouped by the KEGG pathway of their KEGG reaction, so a group may be only a fragment of its pathway. Arrows are two-way because the pipeline did not curate directions.

reaction | equation | compartment | EC | gene rule | PMID
L-Alanine:NAD+ oxidoreductase (deaminating) | H2O + L-alanine zwitterion + NAD(+) <-> H(+) + NADH(2-) + NH4(+) + pyruvate | intracellular | 1.4.1.1 | C427_2538 or C427_2819 or C427_2940 | -
L-glutamate:NAD+ oxidoreductase (deaminating) | H2O + NAD(+) + L-glutamate <-> H(+) + NADH(2-) + NH4(+) + 2-oxoglutarate | intracellular | 1.4.1.2, 1.4.1.3, 1.4.1.4 | C427_2924 or C427_1109 or C427_5104 or C427_5105 | -
acetyl-CoA:phosphate acetyltransferase | CoA + acetyl phosphate(2-) <-> acetyl-CoA(4-) + phosphate | intracellular | 2.3.1.8 | C427_2021 | -
3-Sulfo-L-alanine carboxy-lyase (taurine-forming) | H(+) + L-cysteate(1-) <-> CO(2) + taurine | intracellular | 4.1.1.-, 4.1.1.15, 4.1.1.29 | C427_0542 | -
3-Sulfino-L-alanine carboxy-lyase | H(+) + 3-sulfino-L-alanine <-> CO(2) + hypotaurine zwitterion | intracellular | 4.1.1.15, 4.1.1.29 | C427_0542 | -
(5-L-glutamyl)-peptide:taurine 5-glutamyltransferase | taurine + (5-L-Glutamyl)-peptide <-> a peptide + 5-Glutamyl-taurine | intracellular | 2.3.2.2 | C427_0429 or C427_1217 or C427_3498 | -
ATP:acetate phosphotransferase | acetyl phosphate(2-) + ADP <-> acetate + ATP | intracellular | 2.7.2.1, 2.7.2.15 | C427_2022 | -